One subsystem of AGORA2 Campylobacter coli LMG 9853, a genome-scale metabolic model of Campylobacter coli LMG 9853, version 2.01: 48 reactions and 28 genes.

1. Adenylate Kinase, EC 2.7.4.3
   AMP + ATP <=> 2 ADP  (cytosol)
   Genes: 887307.3.1082_17.peg

2. adenylate kinase (Inorganic triphosphate), EC 2.7.4.3
   AMP + triphosphate(5-) <=> ADP + Diphosphate  (cytosol)
   Genes: CCO81_RS03260 or WP_002781658.1

3. Adentylate Kinase (GTP), EC 2.7.4.10, 2.7.4.4
   AMP + GTP <=> ADP + GDP  (cytosol)
   Genes: 887307.3.1082_17.peg

4. Adenosine Kinase, EC 2.7.1.20, 2.7.1.74
   Adenosine + ATP => ADP + AMP + proton  (cytosol)
   Genes: WP_002838156.1 or CCO81_RS03990

5. Adenylosuccinate Synthase, EC 6.3.4.4
   L-aspartate + GTP + IMP => N6-(1,2-Dicarboxyethyl)-AMP + GDP + 2 proton + hydrogenphosphate  (cytosol)
   Genes: 887307.3.963.peg

6. 3, 5-Bisphosphate Nucleotidase, EC 3.1.3.7, 3.1.3.97
   Water + adenosine 3,5-bismonophosphate(4-) => AMP + hydrogenphosphate  (cytosol)
   Genes: CCO81_RS05880

7. Cytidylate Kinase (CMP), EC 2.7.4.14, 2.7.4.25
   ATP + CMP <=> ADP + CDP  (cytosol)

8. adenylate kinase (CTP)
   AMP + CTP <=> ADP + CDP  (cytosol)
   Genes: 887307.3.1082_17.peg

9. Nucleoside-Diphosphate Kinase (ATP:CDP), EC 2.7.4.6
   ATP + CDP <=> ADP + CTP  (cytosol)
   Genes: CCO81_RS06800 or WP_002837749.1

10. dCTP deaminase, EC 3.5.4.13
   CTP + Water + proton => Ammonium + UTP  (cytosol)
   Genes: CCO81_RS01065 or WP_002782005.1

11. CTP Synthase (NH3), EC 6.3.4.2
   ATP + Ammonium + UTP => ADP + CTP + 2 proton + hydrogenphosphate  (cytosol)
   Genes: CCO81_RS06255 or (CCO81_RS03155 or FOC43_RS04240)

12. Nucleoside-Diphosphate Kinase (ATP:UDP), EC 2.7.4.6
   ATP + UDP <=> ADP + UTP  (cytosol)
   Genes: 887307.3.337_16.peg

13. Uridine triphosphate:AMP phosphotransferase, EC 2.7.4.10
   AMP + UTP <=> ADP + UDP  (cytosol)
   Genes: 887307.3.1082_17.peg

14. Ribonucleoside-Diphosphate Reductase (CDP), EC 1.17.4.1
   CDP + Reduced thioredoxin => dCDP + Water + Oxidized thioredoxin  (cytosol)
   Genes: CCO81_RS02660 or CCO81_RS06240

15. adenylate kinase (dCTP)
   AMP + dCTP <=> ADP + dCDP  (cytosol)
   Genes: 887307.3.1082_17.peg

16. Nucleoside-Diphosphate Kinase (ATP:dCDP), EC 2.7.4.6
   ATP + dCDP <=> ADP + dCTP  (cytosol)
   Genes: CCO81_RS06800 or WP_002837749.1

17. dCTP deaminase, EC 3.5.4.13
   dCTP + Water + proton => dUTP + Ammonium  (cytosol)
   Genes: CCO81_RS01065 or WP_002782005.1

18. adenylate kinase (dUTP)
   AMP + dUTP <=> ADP + dUDP  (cytosol)
   Genes: 887307.3.1082_17.peg

19. Nucleoside-Diphosphate Kinase (ATP:dUDP), EC 2.7.4.6
   ATP + dUDP <=> ADP + dUTP  (cytosol)
   Genes: CCO81_RS06800 or WP_002837749.1

20. ATP:dUMP Phosphotransferase, EC 3.2.1.18
   ATP + dUMP <=> ADP + dUDP  (cytosol)
   Genes: (gmk or CCO81_RS08060) or tmk

21. Deoxyguanylate Kinase (dGMP:ATP), EC 2.7.4.12, 2.7.4.13, 2.7.4.8
   ATP + dGMP <=> ADP + dGDP  (cytosol)
   Genes: (gmk or CCO81_RS08060) or (gmk or CCO81_RS08060)

22. adenylate kinase (dGTP)
   AMP + dGTP <=> ADP + dGDP  (cytosol)
   Genes: 887307.3.1082_17.peg

23. Nucleoside-Diphosphate Kinase (ATP:dGDP), EC 2.7.4.6
   ATP + dGDP <=> ADP + dGTP  (cytosol)
   Genes: CCO81_RS06800 or WP_002837749.1

24. Deoxyuridine Phosphorylase, EC 2.4.2.1, 2.4.2.2, 2.4.2.3, 2.4.2.4
   Deoxyuridine + hydrogenphosphate <=> 2-Deoxy-D-ribose 1-phosphate + uracil  (cytosol)
   Genes: FOC43_RS07225

25. IMP Dehydrogenase, EC 1.1.1.205
   Water + IMP + Nicotinamide adenine dinucleotide => proton + Nicotinamide adenine dinucleotide - reduced + Xanthosine 5-phosphate  (cytosol)
   Genes: 887307.3.1464_19.peg

26. GMP Synthase, EC 6.3.5.2
   ATP + L-glutamine + Water + Xanthosine 5-phosphate => AMP + L-glutamate + GMP + 2 proton + Diphosphate  (cytosol)
   Genes: 887307.3.621_17.peg

27. Guanylate Kinase (GMP:ATP), EC 2.7.4.8
   ATP + GMP <=> ADP + GDP  (cytosol)
   Genes: (CCO81_RS08060 or gmk) or (gmk or CCO81_RS08060)

28. guanylate kinase (GMPdATP), EC 2.7.4.8
   dATP + GMP <=> dADP + GDP  (cytosol)
   Genes: gmk or CCO81_RS08060

29. adenylate kinase (dATP)
   AMP + dATP <=> ADP + dADP  (cytosol)
   Genes: 887307.3.1082_17.peg

30. Nucleoside-Diphosphate Kinase (ATP:dADP), EC 2.7.4.6
   ATP + dADP <=> ADP + dATP  (cytosol)
   Genes: CCO81_RS06800 or WP_002837749.1

31. ATP:AMP Phosphotransferase Ec:2.7.4.11
   ATP + dAMP(2-) <=> ADP + dADP  (cytosol)
   Genes: WP_002781658.1 or CCO81_RS03260

32. Nucleoside-Diphosphate Kinase (ATP:GDP), EC 2.7.4.6
   ATP + GDP <=> ADP + GTP  (cytosol)
   Genes: CCO81_RS06800 or WP_002837749.1

33. Nucleoside-Diphosphate Kinase (ATP:DIDP), EC 2.7.4.6
   ATP + dIDP <=> ADP + dITP(4-)  (cytosol)
   Genes: WP_002837749.1

34. Nucleoside-Diphosphate Kinase (ATP:IDP), EC 2.7.4.6
   ATP + IDP(3-) <=> ADP + ITP(3-)  (cytosol)
   Genes: CCO81_RS06800 or WP_002837749.1

35. ATP:nucleoside-phosphate phosphotransferase
   ATP + Nucleoside phosphate <=> ADP + Nucleoside diphosphate  (cytosol)
   Genes: CCO81_RS08060 or gmk

36. guanosine-3,5-bis(diphosphate) 3-diphosphatase, EC 3.1.7.2
   Water + Guanosine 3,5-bis(diphosphate) => GDP + Diphosphate  (cytosol)
   Genes: CCO81_RS02215

37. Purine-Nucleoside Phosphorylase (Adenosine), EC 2.4.2.1
   Adenosine + hydrogenphosphate <=> Adenine + alpha-D-Ribose 1-phosphate  (cytosol)
   Genes: FOC43_RS07225

38. Purine-Nucleoside Phosphorylase (Xanthosine), EC 2.4.2.-, 2.4.2.1
   hydrogenphosphate + xanthosine <=> alpha-D-Ribose 1-phosphate + Xanthine  (cytosol)
   Genes: FOC43_RS07225

39. Ribonucleoside-Diphosphate Reductase (ADP), EC 1.17.4.1
   ADP + Reduced thioredoxin => dADP + Water + Oxidized thioredoxin  (cytosol)
   Genes: CCO81_RS02660 or CCO81_RS06240

40. Ribonucleoside-Diphosphate Reductase (GDP), EC 1.17.4.1
   GDP + Reduced thioredoxin => dGDP + Water + Oxidized thioredoxin  (cytosol)
   Genes: CCO81_RS02660 or CCO81_RS06240

41. Ribonucleoside-Diphosphate Reductase (UDP), EC 1.17.4.1
   Reduced thioredoxin + UDP => dUDP + Water + Oxidized thioredoxin  (cytosol)
   Genes: CCO81_RS02660 or CCO81_RS06240

42. Sulfate Adenylyltransferase, EC 2.7.7.4
   ATP + proton + sulfate => 5-adenylyl sulfate(2-) + Diphosphate  (cytosol)
   Genes: 887307.3.605_11.peg or 887307.3.606_4.peg

43. Thymidylate Synthase, EC 2.1.1.45
   dUMP + 5,10-Methylenetetrahydrofolate => 7,8-Dihydrofolate + dTMP  (cytosol)

44. DTMP Kinase, EC 2.7.4.12, 2.7.4.13, 2.7.4.9
   ATP + dTMP => ADP + dTDP  (cytosol)
   Genes: CCO81_RS05790 or tmk

45. adenylate kinase (dTTP)
   AMP + dTTP <=> ADP + dTDP  (cytosol)
   Genes: 887307.3.1082_17.peg

46. Nucleoside-Diphosphate Kinase (ATP:dTDP), EC 2.7.4.6
   ATP + dTDP <=> ADP + dTTP  (cytosol)
   Genes: CCO81_RS06800 or WP_002837749.1

47. UMP Kinase, EC 2.7.4.14, 2.7.4.22, 2.7.4.4
   ATP + UMP <=> ADP + UDP  (cytosol)
   Genes: (WP_002781658.1 or CCO81_RS03260) or (gmk or CCO81_RS08060)

48. Guanosine Aminohydrolase, EC 3.5.4.15
   Guanosine + Water + proton <=> Ammonium + xanthosine  (cytosol)
   Genes: CCO81_RS02495

Subsystem: Nucleotide interconversion